AGORA2 Bacillus cereus VD131: Nucleotide salvage pathway
Organism: Bacillus cereus VD131
4 reactions and 7 genes.

reaction | equation | compartment | EC | gene rule | PMID
Adenine Phosphoribosyltransferase | Adenine + 5-Phospho-alpha-D-ribose 1-diphosphate → AMP + Diphosphate | cytosol | 2.4.2.7, 2.4.2.8 | IIS_RS27880 or WP_000346217.1 | -
Guanine Phosphoribosyltransferase | Guanine + 5-Phospho-alpha-D-ribose 1-diphosphate → GMP + Diphosphate | cytosol | 2.4.2.22, 2.4.2.7, 2.4.2.8 | IIS_RS00205 or IIS_RS29990 | -
Hypoxanthine Phosphoribosyltransferase (Hypoxanthine) | Hypoxanthine + 5-Phospho-alpha-D-ribose 1-diphosphate → IMP + Diphosphate | cytosol | 2.4.2.8 | IIS_RS00205 or IIS_RS29990 | -
uracil phosphoribosyltransferase | 5-Phospho-alpha-D-ribose 1-diphosphate + uracil → Diphosphate + UMP | cytosol | 2.4.2.9 | (IIS_RS04255 or IIS_RS25155 or WP_000517536.1) and IIS_RS25155 | -

Genes: IIS_RS27880, WP_000346217.1, IIS_RS00205, IIS_RS29990, IIS_RS04255, IIS_RS25155, WP_000517536.1